Cardiolipin Biosynthesis CL(i-13:0/i-24:0/i-14:0/a-21:0) (SMP0060649, PW061599)

Organism: Homo sapiens
Category: Disease

Description:
Cardiolipin (CL) is an important component of the inner mitochondrial membrane where it constitutes about 20% of the total lipid composition. It is essential for the optimal function of numerous enzymes that are involved in mitochondrial energy metabolism. (Wikipedia) Cardiolipin biosynthesis occurs mainly in the mitochondria, but there also exists an alternative synthesis route for CDP-diacylglycerol that takes place in the endoplasmic reticulum. This second route may supplement this pathway. All membrane-localized enzymes are coloured dark green in the image. First, dihydroxyacetone phosphate (or glycerone phosphate) from glycolysis is used by the cytosolic enzyme glycerol-3-phosphate dehydrogenase [NAD(+)] to synthesize sn-glycerol 3-phosphate. Second, the mitochondrial outer membrane enzyme glycerol-3-phosphate acyltransferase esterifies an acyl-group to the sn-1 position of sn-glycerol 3-phosphate to form 1-acyl-sn-glycerol 3-phosphate (lysophosphatidic acid or LPA). Third, the enzyme 1-acyl-sn-glycerol-3-phosphate acyltransferase converts LPA into phosphatidic acid (PA or 1,2-diacyl-sn-glycerol 3-phosphate) by esterifying an acyl-group to the sn-2 position of the glycerol backbone. PA is then transferred to the inner mitochondrial membrane to continue cardiolipin synthesis. Fourth, magnesium-dependent phosphatidate cytidylyltransferase catalyzes the conversion of PA into CDP-diacylglycerol. Fifth, CDP-diacylglycerol--glycerol-3-phosphate 3-phosphatidyltransferase synthesizes phosphatidylglycerophosphate (PGP). Sixth, phosphatidylglycerophosphatase and protein-tyrosine phosphatase dephosphorylates PGP to form phosphatidylglycerol (PG). Last, cardiolipin synthase catalyzes the synthesis of cardiolipin by transferring a phosphatidyl group from a second CDP-diacylglycerol to PG. It requires a divalent metal cation cofactor. Newly synthesized cardiolipins undergo remodeling, a process carried out by the enzyme tafazzin. A mutated tafazzin gene disrupts this post-synthetic remodeling and causes Barth syndrome (BTHS), an X-linked human disease (PMID: 16973164). BTHS patients seem to lack acyl specificity and consequently, many potential cardiolipin species can exist (PMID: 16226238).

Proteins:
Phosphatidate cytidylyltransferase 2 (CDS2, O95674); Cardiolipin synthase (CRLS1, Q9UJA2); CDP-diacylglycerol--glycerol-3-phosphate 3-phosphatidyltransferase, mitochondrial (PGS1, Q32NB8); Glycerol-3-phosphate acyltransferase 1, mitochondrial (GPAM, Q9HCL2); Glycerol-3-phosphate dehydrogenase [NAD(+)], cytoplasmic (GPD1, P21695); Phosphatidylglycerophosphatase and protein-tyrosine phosphatase 1 (PTPMT1, Q8WUK0); 1-acyl-sn-glycerol-3-phosphate acyltransferase epsilon (AGPAT5, Q9NUQ2)

Metabolites:
CDP-DG(i-13:0/i-24:0); CDP-DG(i-14:0/a-21:0); CL(i-13:0/i-24:0/i-14:0/a-21:0); Coenzyme A; Cytidine monophosphate; Cytidine triphosphate; Dihydroxyacetone phosphate; Glycerol 3-phosphate; Hydrogen Ion; Isotetracosanoyl-CoA; Isotridecanoyl-CoA; LPA(i-13:0/0:0); NAD; NADH; PA(i-13:0/i-24:0); PG(i-13:0/i-24:0); PGP(i-13:0/i-24:0); Phosphate; Pyrophosphate; Water

Reactions and transport:
1. NADH + Dihydroxyacetone phosphate + Hydrogen Ion => NAD + Glycerol 3-phosphate; catalyst: Glycerol-3-phosphate dehydrogenase [NAD(+)], cytoplasmic (GPD1)
2. Isotridecanoyl-CoA + Glycerol 3-phosphate => Coenzyme A + LPA(i-13:0/0:0); catalyst: Glycerol-3-phosphate acyltransferase 1, mitochondrial (GPAM)
3. Isotetracosanoyl-CoA + LPA(i-13:0/0:0) => Coenzyme A + PA(i-13:0/i-24:0); catalyst: 1-acyl-sn-glycerol-3-phosphate acyltransferase epsilon (AGPAT5)
4. Cytidine triphosphate + PA(i-13:0/i-24:0) => CDP-DG(i-13:0/i-24:0) + Pyrophosphate; catalyst: Phosphatidate cytidylyltransferase 2 (CDS2); EC 2.7.7.41
5. CDP-DG(i-13:0/i-24:0) + Glycerol 3-phosphate => Cytidine monophosphate + PGP(i-13:0/i-24:0); catalyst: CDP-diacylglycerol--glycerol-3-phosphate 3-phosphatidyltransferase, mitochondrial (PGS1); EC 2.7.8.5
6. Water + PGP(i-13:0/i-24:0) => PG(i-13:0/i-24:0) + Phosphate; catalyst: Phosphatidylglycerophosphatase and protein-tyrosine phosphatase 1 (PTPMT1)
7. PG(i-13:0/i-24:0) + CDP-DG(i-14:0/a-21:0) => Cytidine monophosphate + CL(i-13:0/i-24:0/i-14:0/a-21:0); catalyst: Cardiolipin synthase (CRLS1)

Linked pathways:
Glycolysis via Dihydroxyacetone phosphate

References:
PMID 16678169, PMID 21173190, PMID 22409430, PMID 18238778, PMID 16460752, PMID 24549054, PMID 7772607, PMID 14702039, PMID 17974005